Model Exported from COBRA Toolbox (hongzhonglu/yeast_GEM_multi_omics_analysis): Amino sugar and nucleotide sugar metabolism
Organism: Saccharomyces cerevisiae S288C
8 reactions and 10 genes.

1. chitin synthase
   UDP-N-acetyl-alpha-D-glucosamine → chitin + H+ + UDP  (cytoplasm)
   Genes: CHS3 or CHS2 or CHS1

2. [1,4-(N-Acetyl-beta-D-glucosaminyl)]n glycanohydrolase
   chitin + H2O ⇌ N-Acetyl-D-glucosamine  (cytoplasm)
   Genes: CTS2 or CTS1
   Note: added after new annotation (PR #142)

3. phosphoglucosamine mutase
   alpha-D-glucosamine 1-phosphate ⇌ alpha-D-glucosamine 6-phosphate  (cytoplasm)
   Genes: PCM1

4. glucosamine-6-phosphate deaminase
   alpha-D-glucosamine 6-phosphate + H2O → ammonium + D-fructose 6-phosphate  (cytoplasm)

5. N-acetylglucosamine-6-phosphate synthase
   acetyl-CoA + alpha-D-glucosamine 6-phosphate → coenzyme A + H+ + N-acetyl-D-glucosamine 6-phosphate  (cytoplasm)
   Genes: GNA1
   Note: alternative MetaNetX ID MNXR124394 (PR #220) | rxnDirection curated (PR #227)

6. phosphoacetylglucosamine mutase
   N-acetyl-D-glucosamine 6-phosphate ⇌ N-acetyl-alpha-D-glucosamine 1-phosphate  (cytoplasm)
   Genes: PCM1

7. NADH:ferricytochrome-b5 oxidoreductase
   NADH + 2 Ferricytochrome b5 ⇌ H+ + NAD + 2 Ferrocytochrome b5  (cytoplasm)
   Genes: CBR1 or PGA3
   Note: added after new annotation (PR #142)

8. NADH-cytochrome b5 reductase 1 (EC 1.6.2.2) (Microsomal cytochrome b reductase) (P35)
   NADH + 2 Ferricytochrome b5 ⇌ H+ + NAD + 2 Ferrocytochrome b5  (cytoplasm)
   Genes: CBR1 or MCR1 or PGA3
   Note: added after new annotation (PR #142)